A KEGG organism pathway
Organism: Mycobacterium tuberculosis RGTB423 (Prokaryotes > Bacteria > Actinomycetota > Mycobacterium)
Derived from the reference map by orthology, which does not show that the pathway is active here.

## Genes
* MRGA423_10025: anthranilate synthase component I [K01657; EC 4.1.3.27]
* MRGA423_13545: phospho-2-dehydro-3-deoxyheptonate aldolase [K01626; EC 2.5.1.54]
* MRGA423_06400: putative transcriptional regulatory protein KDPE [K07667]
* MRGA423_21620: glutamate decarboxylase [K01580; EC 4.1.1.15]
* MRGA423_23175: Crp/Fnr family transcriptional regulator [K10914]
* MRGA423_08835: putative bifunctional riboflavin biosynthesis protein RIBG : diaminohydroxyphosphoribosylaminopyrimidine deaminase (riboflavin-specific deaminase)/5-amino-6-(5-phosphoribosylamino) uracil reductase (HTP reductase) [K11752; EC 3.5.4.26, 1.1.1.193]
* MRGA423_23100: dipeptide-transport integral membrane protein ABC transporter DPPB [K15581]
* MRGA423_23095: putative dipeptide-transport integral membrane protein ABC transporter DPPC [K15582]
* MRGA423_23090: dipeptide-transport ATP-binding protein ABC transporter DPPD [K10823, K15583]
* secE (MRGA423_03985): preprotein translocase subunit SecE [K03073]
* MRGA423_09010: hypothetical protein [K03075]
* yajC (MRGA423_16195): preprotein translocase subunit YajC [K03210]
* MRGA423_20305: preprotein translocase subunit SecA [K03070; EC 7.4.2.8]
* MRGA423_18090: signal recognition particle-docking protein FtsY [K03110]
* MRGA423_14610: phospholipase C 3 plcC [K01114; EC 3.1.4.3]
* MRGA423_14615: putative membrane-associated phospholipase C 2 PLCB [K01114; EC 3.1.4.3]
* MRGA423_14620: membrane-associated phospholipase C 1 plcA [K01114; EC 3.1.4.3]

## Compounds on the reference map, across all species
Oxygen; Orthophosphate; Sulfate; Succinate semialdehyde; 4-Aminobutanoate; L-Noradrenaline; L-Adrenaline; L-Fucose; N-Butyryl-L-homoserine lactone; N-(3-Oxooctanoyl)homoserine lactone; N-Heptanoylhomoserine lactone; N-(3-Hydroxy-7-cis-tetradecenoyl)homoserine lactone; 2-Heptyl-3-hydroxy-quinolone; AI-2; 3',5'-Cyclic diGMP; CAI-1; N-Acyl-L-homoserine lactone; cis-11-Methyl-2-dodecenoic acid; 2-Heptyl-4(1H)-quinolone; N-(4-Coumaroyl)-L-homoserine lactone; (4S)-4-Hydroxy-5-phosphooxypentane-2,3-dione; N-(3-Hydroxybutanoyl)-L-homoserine lactone; N-Hexanoyl-L-homoserine lactone; N-(3-Oxohexanoyl)-L-homoserine lactone; N-Octanoyl-L-homoserine lactone; N-3-Hydroxyoctanoyl-L-homoserine lactone; N-3-Oxo-dodecanoyl-L-homoserine lactone; cis-2-Dodecenoic acid; AIP-1; CSP; CSP; Blp; SHP2; SHP3; cCF10; iCF10; cAD1; iAD1; ComX pheromone; PhrA pentapeptide; PhrC pentapeptide; PhrE pentapeptide; PhrF pentapeptide; PhrG pentapeptide; PhrH pentapeptide; PhrK pentapeptide; NprX peptide; PapR peptide; AIP-2; AIP-3; AIP-4; AgrD peptide; AgrD1 peptide; GBAP; R-THMF

Name of this pathway: Quorum sensing - Mycobacterium tuberculosis RGTB423
KEGG pathway mti02024
Class: Cellular Processes > Cellular community - prokaryotes

Quorum sensing (QS) is a regulatory system that allows bacteria to share information about cell density and adjust gene expression accordingly. All QS bacteria produce and release chemical signal molecules called autoinducers (AIs) that increase in concentration as a function of cell density. The most commonly studied AIs belong to one of the following three categories: acylated homoserine lactones, also referred to as AI-1, used by Gram-negative bacteria; peptide signals, used by Gram-positive bacteria; and AI-2, used by both Gram-negative and Gram-positive bacteria. QS can be divided into at least 4 steps: production of AIs by the bacterial cell; release of AIs, either actively or passively, into the surrounding environment; recognition of AIs by specific receptors; and leading to changes in gene regulation once they exceed a threshold concentration. The processes controlled by QS include virulence, competence, conjugation, antibiotic production, motility, sporulation, and biofilm formation.
